AGORA2 Escherichia coli KTE63: Fluorobenzoate degradation
Organism: Escherichia coli KTE63
3 reactions and 1 gene.

reaction | equation | compartment | EC | gene rule | PMID
3-fluorocyclohexadiene-cis,cis-1,2-diol-1-carboxylate:NAD+oxidoreductase (decarboxylating) | 3-Fluorocyclohexadiene-cis,cis-1,2-diol-1-carboxylate + NAD+ → 3-Fluorocatechol + CO2 + NADH | cytosol | - | WP_000347672.1 | -
4-fluorocyclohexadiene-cis,cis-1,2-diol-1-carboxylate:NAD+oxidoreductase (decarboxylating) | 4-Fluorocyclohexadiene-cis,cis-1,2-diol-1-carboxylate + NAD+ ⇌ 4-Fluorocatechol + CO2 + NADH | cytosol | - | WP_000347672.1 | -
5-Fluorocyclohexadiene-cis,cis-1,2-diol-1-carboxylate:NAD+oxidoreductase (decarboxylating) | 5-Fluorocyclohexadiene-cis,cis-1,2-diol-1-carboxylate + NAD+ ⇌ 4-Fluorocatechol + CO2 + NADH | cytosol | - | WP_000347672.1 | -